Path2Models BMID000000141848: Chloroalkane and chloroalkene degradation
Organism: Jannaschia sp. (strain CCS1)
11 reactions and 17 genes.
The model assigns no subsystems; reactions are grouped by the KEGG pathway of their KEGG reaction, so a group may be only a fragment of its pathway. Arrows are two-way because the pipeline did not curate directions.

1. trans-1,3-Dichloropropene chlorohydrolase (MNXR16045_i), EC 3.8.1.5
   H2O + (E)-1,3-dichloropropene ⇌ H(+) + Cl(-) + 3-chloroprop-2-en-1-ol  (intracellular)
   Genes: Jann_2620 or Jann_2625

2. trans-3-Chloro-2-propene-1-ol:NAD+ oxidoreductase (MNXR15972_i), EC 1.1.1.1
   H(+) + NADH(2-) + trans-3-Chloroallyl aldehyde ⇌ 3-chloroprop-2-en-1-ol + NAD(+)  (intracellular)
   Genes: Jann_0044 or Jann_3964

3. cis-3-chloro-2-propene-1-ol:NAD+ oxidoreductase (MNXR15973_i), EC 1.1.1.1
   H(+) + NADH(2-) + cis-3-Chloroallyl aldehyde ⇌ cis-3-chloroprop-2-en-1-ol + NAD(+)  (intracellular)
   Genes: Jann_0044 or Jann_3964

4. cis-1,3-Dichloropropene chlorohydrolase (MNXR16046_i), EC 3.8.1.5
   H2O + (Z)-1,3-dichloropropene ⇌ H(+) + Cl(-) + cis-3-chloroprop-2-en-1-ol  (intracellular)
   Genes: Jann_2620 or Jann_2625

5. Chloroacetic acid halidohydrolase (MNXR9912_i), EC 3.8.1.10, 3.8.1.2, 3.8.1.3, 3.8.1.9
   H(+) + glycolate + Cl(-) ⇌ chloroacetate + H2O  (intracellular)
   Genes: Jann_4032 or Jann_0053 or Jann_1658 or MetaCyc_GI1R_1072_MONOMER or MetaCyc_GI1R_1670_MONOMER or MetaCyc_GI1R_3931_MONOMER

6. Chloroacetaldehyde:NAD+ oxidoreductase (MNXR16009_i), EC 1.2.1.-, 1.2.1.3
   2 H(+) + NADH(2-) + chloroacetate ⇌ chloroacetaldehyde + H2O + NAD(+)  (intracellular)
   Genes: Jann_0776 or Jann_0786 or Jann_3747 or Jann_4025 or Jann_4156

7. toluene dioxygenase (MNXR61047_i), EC 1.14.12.11
   4 H(+) + 3 Cl(-) + glyoxylate + NAD(+) ⇌ H(+) + NADH(2-) + trichloroethene + H2O + dioxygen  (intracellular)
   Genes: Jann_0440

8. toluene dioxygenase (MNXR61048_i), EC 1.14.12.11
   5 H(+) + 2 formate + 3 Cl(-) + NAD(+) ⇌ H(+) + NADH(2-) + trichloroethene + 2 H2O + dioxygen  (intracellular)
   Genes: Jann_0440

9. 1,2-Dichloroethane halidohydrolase (MNXR9958_i), EC 3.8.1.5
   H2O + 1,2-dichloroethane ⇌ H(+) + 2-chloroethanol + Cl(-)  (intracellular)
   Genes: Jann_2620 or Jann_2625 or MetaCyc_GI1R_2647_MONOMER

10. R05237 (MNXR15975_i), EC 1.2.1.3
   H2O + trans-3-Chloroallyl aldehyde ⇌ 2 H(+) + 3-chloroacrylate  (intracellular)
   Genes: Jann_0776 or Jann_0786 or Jann_3747 or Jann_4025 or Jann_4156

11. R05238 (MNXR59811_i), EC 1.2.1.3
   H2O + cis-3-Chloroallyl aldehyde ⇌ 2 H(+) + cis-3-Chloroacrylic acid  (intracellular)
   Genes: Jann_0776 or Jann_0786 or Jann_3747 or Jann_4025 or Jann_4156